MetaCyc:L-isoleucine biosynthesis I (from threonine) in an organism or community that the file does not name
Subsystem of Model Exported from COBRA Toolbox (emilpaulitz/PCM), a genome-scale metabolic model of an organism or community that the file does not name. It holds 4 reactions and 3 genes.

reaction | equation | compartment | EC | gene rule | PMID
R05070: (R)-2,3-Dihydroxy-3-methylpentanoate hydro-lyase | (R)-2,3-Dihydroxy-3-methylpentanoate -> H2O, water + (S)-3-Methyl-2-oxopentanoic acid | chloroplast | 4.2.1.9 | ATShahdara_3G33200 | -
R02199_REV: L-Isoleucine:2-oxoglutarate aminotransferase (reversible) | Glutamate + (S)-3-Methyl-2-oxopentanoic acid -> alpha-Ketoglutarate, 2-Oxoglutarate + H+, proton + L-Isoleucine | chloroplast | 2.6.1.42 | ATShahdara_3G45570 | -
R02199: L-Isoleucine:2-oxoglutarate aminotransferase | alpha-Ketoglutarate, 2-Oxoglutarate + H+, proton + L-Isoleucine -> Glutamate + (S)-3-Methyl-2-oxopentanoic acid | chloroplast | 2.6.1.42 | ATShahdara_3G45570 | -
R08648: pyruvate:2-oxobutanoate acetaldehydetransferase (decarboxylating) | Pyruvate + 2 H+, proton + 2-Oxobutanoate -> (S)-2-Aceto-2-hydroxybutanoate + CO2, carbon dioxide | chloroplast | 2.2.1.6 | ATShahdara_3G44470 | -